# Cardiolipin Biosynthesis CL(18:4(6Z,9Z,12Z,15Z)/18:2(9Z,12Z)/18:4(6Z,9Z,12Z,15Z)/16:0) (SMP0660495)

Organism: Rattus norvegicus
Category: Metabolite Pathway / Metabolic
Propagated by homology from S

## Summary
Cardiolipin (CL) is an important component of the inner mitochondrial membrane where it constitutes about 20% of the total lipid composition. It is essential for the optimal function of numerous enzymes that are involved in mitochondrial energy metabolism (Wikipedia). Cardiolipin biosynthesis occurs mainly in the mitochondria, but there also exists an alternative synthesis route for CDP-diacylglycerol that takes place in the endoplasmic reticulum. This second route may supplement this pathway. All membrane-localized enzymes are coloured dark green in the image. First, dihydroxyacetone phosphate (or glycerone phosphate) from glycolysis is used by the cytosolic enzyme glycerol-3-phosphate dehydrogenase [NAD(+)] to synthesize sn-glycerol 3-phosphate. Second, the mitochondrial outer membrane enzyme glycerol-3-phosphate acyltransferase esterifies an acyl-group to the sn-1 position of sn-glycerol 3-phosphate to form 1-acyl-sn-glycerol 3-phosphate (lysophosphatidic acid or LPA). Third, the enzyme 1-acyl-sn-glycerol-3-phosphate acyltransferase converts LPA into phosphatidic acid (PA or 1,2-diacyl-sn-glycerol 3-phosphate) by esterifying an acyl-group to the sn-2 position of the glycerol backbone. PA is then transferred to the inner mitochondrial membrane to continue cardiolipin synthesis. Fourth, magnesium-dependent phosphatidate cytidylyltransferase catalyzes the conversion of PA into CDP-diacylglycerol. Fifth, CDP-diacylglycerol--glycerol-3-phosphate 3-phosphatidyltransferase synthesizes phosphatidylglycerophosphate (PGP). Sixth, phosphatidylglycerophosphatase and protein-tyrosine phosphatase dephosphorylates PGP to form phosphatidylglycerol (PG). Last, cardiolipin synthase catalyzes the synthesis of cardiolipin by transferring a phosphatidyl group from a second CDP-diacylglycerol to PG. It requires a divalent metal cation cofactor.

## References
PMID 15057822, PMID 22673903, PMID 15489334, PMID 15632090